One subsystem of SRR9206512.asm1 (Gibbons-Lab/2021_microbiome_course_data), a genome-scale metabolic model of an organism or community that the file does not name: 5 reactions and 5 genes.
The model file names no subsystems; reactions are grouped by the subsystem or pathway that their identifiers have in BiGG, VMH, KEGG or MetaCyc, so a group may be only a fragment of its pathway.

- L-Malate + NAD+ => CO2 + NADH + Pyruvate in the cytosol. Malic enzyme (NAD) (EC 1.1.1.38, 1.1.1.39), encoded by k141_116_91.
- L-Malate + NADP+ => CO2 + NADPH + Pyruvate in the cytosol. Malic enzyme (NADP) (EC 1.1.1.40), encoded by k141_116_91.
- H2O + Diphosphate => H+ + 2 Phosphate in the cytosol. Inorganic diphosphatase (EC 3.6.1.1), encoded by k141_146_28 or k141_170_34 or k141_172_15.
- H2O + Inorganic triphosphate => H+ + Phosphate + Diphosphate in the cytosol. Inorganic triphosphatase (EC 3.6.1.25), encoded by k141_172_15.
- ATP + Oxaloacetate => ADP + CO2 + Phosphoenolpyruvate in the cytosol. Phosphoenolpyruvate carboxykinase (EC 4.1.1.49), encoded by k141_194_108.

Subsystem: Anaplerotic Reactions